Glyoxylate and dicarboxylate metabolism in Mycobacterium indicus pranii MTCC 9506
Subsystem of Path2Models BMID000000142069, a genome-scale metabolic model of Mycobacterium indicus pranii MTCC 9506. It holds 19 reactions and 51 genes.
The model assigns no subsystems; reactions are grouped by the KEGG pathway of their KEGG reaction, so a group may be only a fragment of its pathway. Arrows are two-way because the pipeline did not curate directions.

reaction | equation | compartment | EC | gene rule | PMID
MNXR30609_i: isocitrate hydro-lyase (cis-aconitate-forming) | H2O + cis-aconitate(3-) <-> isocitrate(3-) | intracellular | 4.2.1.3 | MIP_02755 or MIP_04668 | -
MNXR31733_i: isocitrate glyoxylate-lyase (succinate-forming) | isocitrate(3-) <-> succinate(2-) + glyoxylate | intracellular | 4.1.3.1 | MIP_03653 or MIP_06933 | -
MNXR3388_i: acetyl-CoA:glyoxylate C-acetyltransferase (thioester-hydrolysing, carboxymethyl-forming) | H2O + acetyl-CoA(4-) + glyoxylate <-> H(+) + CoA + (S)-malate | intracellular | 2.3.3.9, 4.1.3.2 | MIP_03936 | -
MNXR3464_i: (S)-malate:NAD+ oxidoreductase | H(+) + NADH(2-) + oxaloacetate <-> NAD(+) + (S)-malate | intracellular | 1.1.1.299, 1.1.1.37, 1.1.1.38 | MIP_02041 | -
MNXR2758_i: glycine synthase | glycine + (6S)-5,6,7,8-tetrahydrofolate + NAD(+) <-> NADH(2-) + CO(2) + NH4(+) + (6R)-5,10-methylenetetrahydrofolate | intracellular | 1.4.4.2, 1.8.1.4, 2.1.2.10 | MIP_03918 or MIP_03157 | -
MNXR5981_i: oxalyl-CoA carboxy-lyase (formyl-CoA-forming) | H(+) + oxalyl-CoA(5-) <-> CO(2) + formyl-CoA(4-) | intracellular | 4.1.1.8 | MIP_07598 | -
MNXR2619_i: 5,10-Methylenetetrahydrofolate:glycine hydroxymethyltransferase | (6R)-5,10-methylenetetrahydrofolate + H2O + glycine <-> L-serine + (6S)-5,6,7,8-tetrahydrofolate | intracellular | 2.1.2.1 | MIP_01805 or MIP_03157 | -
MNXR5465_i: L-Serine:glyoxylate aminotransferase | L-serine + glyoxylate <-> glycine + 3-hydroxypyruvate | intracellular | 2.6.1.45 | MIP_01805 | -
MNXR32767_i: L-Glutamate:ammonia ligase (ADP-forming) | H(+) + L-glutamine zwitterion + ADP + phosphate <-> NH4(+) + ATP + L-glutamate | intracellular | 6.3.1.2 | MIP_03125 or MIP_03139 or MIP_04020 or MIP_05364 | -
MNXR443_i: citrate hydro-lyase (cis-aconitate-forming) | H2O + cis-aconitate(3-) <-> citrate | intracellular | 4.2.1.3, 4.2.1.4 | MIP_02755 or MIP_04668 | -
MNXR1298_i: acetyl-CoA:oxaloacetate C-acetyltransferase (thioester-hydrolysing) | H2O + acetyl-CoA(4-) + oxaloacetate <-> H(+) + CoA + citrate | intracellular | 2.3.3.1, 2.3.3.3, 4.1.3.7 | MIP_00656 or MIP_01484 or MIP_01490 or MIP_00145 or MIP_00652 or MIP_02456 or MIP_03549 or MIP_05766 | -
MNXR341_i: Acetyl-CoA:acetyl-CoA C-acetyltransferase | CoA + acetoacetyl-CoA(4-) <-> 2 acetyl-CoA(4-) | intracellular | 2.3.1.16, 2.3.1.9 | MIP_00213 or MIP_00215 or MIP_00318 or MIP_00959 or MIP_00974 or MIP_01002 or MIP_01256 or MIP_01433 or MIP_01517 or MIP_01569 or MIP_01780 or MIP_02216 or MIP_02256 or MIP_02948 or MIP_03985 or MIP_05710 or MIP_07297 | -
MNXR2756_i: ATP:(R)-glycerate 3-phosphotransferase | H(+) + 3-phospho-D-glycerate + ADP <-> D-glycerate + ATP | intracellular | 2.7.1.31 | MIP_03165 | -
MNXR3604_i: (R)-Methylmalonyl-CoA CoA-carbonylmutase | succinyl-CoA(5-) <-> (R)-methylmalonyl-CoA(5-) | intracellular | 5.4.99.2 | MIP_01232 or MIP_01233 or MIP_04631 or MIP_04635 | -
MNXR3601_i: Methylmalonyl-CoA epimerase | (R)-methylmalonyl-CoA(5-) <-> (S)-methylmalonyl-CoA(5-) | intracellular | 5.1.99.1 | MIP_02215 | -
MNXR4384_i: Propanoyl-CoA:carbon-dioxide ligase (ADP-forming) | H(+) + (S)-methylmalonyl-CoA(5-) + ADP + phosphate <-> ATP + bicarbonate + propionyl-CoA(4-) | intracellular | 6.4.1.3 | MIP_01587 or MIP_06200 | -
MNXR61288_i: (2S)-ethylmalonyl-CoA epimerase | (2S)-ethylmalonyl-CoA <-> (S)-ethylmalonyl-CoA | intracellular | 5.1.99.1 | MIP_02215 | -
MNXR13127_i: D-Ribulose 1,5-bisphosphate oxygenase | 2 H(+) + 3-phospho-D-glycerate + 2-phosphonatoglycolate(3-) <-> D-ribulose 1,5-bisphosphate(4-) + dioxygen | intracellular | 4.1.1.-, 4.1.1.39 | MIP_03367 or MIP_05237 | -
MNXR1045_i: hydrogen-peroxide:hydrogen-peroxide oxidoreductase | 2 H2O + dioxygen <-> 2 hydrogen peroxide | intracellular | 1.11.1.21, 1.11.1.6 | MIP_05054 or MIP_05918 | -